Membrane Metabolism in an organism or community that the file does not name
Subsystem of YK0001 (franciscozorrilla/melanie_screen_GEMs), a genome-scale metabolic model of an organism or community that the file does not name. It holds 9 reactions.
The model file names no subsystems; reactions are grouped by the subsystem or pathway that their identifiers have in BiGG, VMH, KEGG or MetaCyc, so a group may be only a fragment of its pathway.

- 3 H+ + (S)-Methylmalonyl-CoA + 2 Nicotinamide adenine dinucleotide phosphate - reduced + Arachidic acid → CO2 + Coenzyme A + H2O + 2 Nicotinamide adenine dinucleotide phosphate + Methyl behenic acid in the cytosol. FASm220, no gene assigned.
- 3 H+ + (S)-Methylmalonyl-CoA + 2 Nicotinamide adenine dinucleotide phosphate - reduced + Methyl behenic acid → CO2 + Coenzyme A + H2O + 2 Nicotinamide adenine dinucleotide phosphate + Dimethyl lignoceric acid in the cytosol. FASm240, no gene assigned.
- 3 H+ + (S)-Methylmalonyl-CoA + 2 Nicotinamide adenine dinucleotide phosphate - reduced + Dimethyl lignoceric acid → CO2 + Coenzyme A + H2O + 2 Nicotinamide adenine dinucleotide phosphate + Tri-methyl hexacosanoate in the cytosol. FASm260, no gene assigned.
- 3 H+ + (S)-Methylmalonyl-CoA + 2 Nicotinamide adenine dinucleotide phosphate - reduced + Tri-methyl hexacosanoate → CO2 + Coenzyme A + H2O + 2 Nicotinamide adenine dinucleotide phosphate + Tetra-methyl octacosanoate in the cytosol. FASm280, no gene assigned.
- 2 H+ + 2 Tetra-methyl octacosanoate + Phthiocerol A → 2 H2O + Phthiocerol dimycocerosate A (Mtb) in the cytosol. PDIMAS, no gene assigned.
- 14 H+ + 2 Malonyl-CoA + 2 (S)-Methylmalonyl-CoA + 10 Nicotinamide adenine dinucleotide phosphate - reduced + Eicosanoyl-ACP (n-C20:0) → 2 CO2 + 4 Coenzyme A + 5 H2O + 10 Nicotinamide adenine dinucleotide phosphate + Phthiocerol precursor bound ACP in the cytosol. PREPTHS, no gene assigned.
- H2O + Phthiocerol precursor bound ACP → Acyl carrier protein + H+ + Phthiocerol precursor in the cytosol. PREPHACPH, no gene assigned.
- H+ + Phthiocerol precursor → CO2 + Phthiodolone in the cytosol. PHTHDLS, no gene assigned.
- S-Adenosyl-L-methionine + Nicotinamide adenine dinucleotide phosphate - reduced + Phthiodolone → S-Adenosyl-L-homocysteine + Nicotinamide adenine dinucleotide phosphate + Phthiocerol A in the cytosol. PHTHS, no gene assigned.